One subsystem of filtered-Reactions.tbl (DriesClose/Validation-PaRMMoSaHN), a genome-scale metabolic model of an organism or community that the file does not name: 5 reactions and 2 genes.

1. S-Adenosyl-L-homocysteine homocysteinylribohydrolase, EC 3.2.2.9
   H2O + S-Adenosyl-homocysteine ⇌ Adenine + S-Ribosylhomocysteine  (cytosol)
   Genes: EABAIN_10520

2. Methylthioadenosine methylthioribohydrolase, EC 3.2.2.9, 3.2.2.16
   H2O + 5-Methylthioadenosine ⇌ Adenine + 5-Methylthio-D-ribose  (cytosol)
   Genes: EABAIN_10520

3. 5'-deoxyadenosine nuclosidase, EC 3.2.2.9
   H2O + 5'-Deoxyadenosine ⇌ Adenine + 5'-deoxyribose  (cytosol)
   Genes: EABAIN_10520

4. S-(5-deoxy-D-ribos-5-yl)-L-homocysteine homocysteine-lyase, EC 4.4.1.21, 3.13.1.2
   H2O + S-Ribosylhomocysteine ⇌ D-Ribose + Homocysteine  (cytosol)
   Genes: EABAIN_01530

5. S-ribosylhomocysteine lyase, EC 4.4.1.21, 3.13.1.2
   S-Ribosylhomocysteine ⇌ Homocysteine + 4-5-dihydroxy-2-3-pentanedione  (cytosol)
   Genes: EABAIN_01530

Subsystem: autoinducer AI-2 biosynthesis II (Vibrio)